Fatty acid metabolism - Francisella philomiragia GA01-2794
KEGG pathway fpz01212
Organism: Francisella philomiragia GA01-2794 (Prokaryotes > Bacteria > other Gammaproteobacteria > Francisella)
Projected from a reference pathway through KEGG orthologs, so not all of it need apply to this organism.
Class: Pathway map

Fatty acid biosynthesis, elongation (module M00083, complete in this genome):
(1) Acetyl-[acyl-carrier protein] + Malonyl-[acyl-carrier protein] => Acetoacetyl-[acp]. Acetyl-[acyl-carrier protein] + Malonyl-[acyl-carrier protein] <=> Acetoacetyl-[acp] + CO2 + Acyl-carrier protein (R04355, EC 2.3.1.179, 2.3.1.41). Catalysed by 3-oxoacyl-[acyl-carrier-protein] synthase I: LA55_1794; 3-oxoacyl-[acyl-carrier-protein] synthase II: fabF (LA55_1510), LA55_1791.
(2) Acetoacetyl-[acp] => (3R)-3-Hydroxybutanoyl-[acyl-carrier protein]. (3R)-3-Hydroxybutanoyl-[acyl-carrier protein] + NADP+ <=> Acetoacetyl-[acp] + NADPH + H+ (R04533, EC 1.1.1.100). Catalysed by 3-oxoacyl-[acyl-carrier protein] reductase: fabG (LA55_1508), LA55_1792.
(3) (3R)-3-Hydroxybutanoyl-[acyl-carrier protein] => But-2-enoyl-[acyl-carrier protein]. (3R)-3-Hydroxybutanoyl-[acyl-carrier protein] <=> But-2-enoyl-[acyl-carrier protein] + H2O (R04428, EC 4.2.1.59). Catalysed by 3-hydroxyacyl-[acyl-carrier-protein] dehydratase: fabZ (LA55_1712), LA55_1801.
(4) But-2-enoyl-[acyl-carrier protein] => Butyryl-[acp]. Butyryl-[acp] + NAD+ <=> But-2-enoyl-[acyl-carrier protein] + NADH + H+ (R04429, EC 1.3.1.9). Catalysed by enoyl-[acyl-carrier protein] reductase I: fabI (LA55_1382). Alternatively: Butyryl-[acp] + NADP+ <=> But-2-enoyl-[acyl-carrier protein] + NADPH + H+ (R04430, EC 1.3.1.10). Catalysed by enoyl-[acyl-carrier protein] reductase I: fabI.
(5) Butyryl-[acp] + Malonyl-[acyl-carrier protein] => 3-Oxohexanoyl-[acp]. Butyryl-[acp] + Malonyl-[acyl-carrier protein] <=> 3-Oxohexanoyl-[acp] + CO2 + Acyl-carrier protein (R04952, EC 2.3.1.179, 2.3.1.41). Catalysed by 3-oxoacyl-[acyl-carrier-protein] synthase I: LA55_1794; 3-oxoacyl-[acyl-carrier-protein] synthase II: fabF, LA55_1791.
(6) 3-Oxohexanoyl-[acp] => (3R)-3-Hydroxyhexanoyl-[acyl-carrier protein]. (3R)-3-Hydroxyhexanoyl-[acyl-carrier protein] + NADP+ <=> 3-Oxohexanoyl-[acp] + NADPH + H+ (R04953, EC 1.1.1.100). Catalysed by 3-oxoacyl-[acyl-carrier protein] reductase: fabG, LA55_1792.
(7) (3R)-3-Hydroxyhexanoyl-[acyl-carrier protein] => trans-Hex-2-enoyl-[acp]. (3R)-3-Hydroxyhexanoyl-[acyl-carrier protein] <=> trans-Hex-2-enoyl-[acp] + H2O (R04954, EC 4.2.1.59). Catalysed by 3-hydroxyacyl-[acyl-carrier-protein] dehydratase: fabZ, LA55_1801.
(8) trans-Hex-2-enoyl-[acp] => Hexanoyl-[acp]. Hexanoyl-[acp] + NAD+ <=> trans-Hex-2-enoyl-[acp] + NADH + H+ (R04955, EC 1.3.1.9). Catalysed by enoyl-[acyl-carrier protein] reductase I: fabI. Alternatively: Hexanoyl-[acp] + NADP+ <=> trans-Hex-2-enoyl-[acp] + NADPH + H+ (R04956, EC 1.3.1.10). Catalysed by enoyl-[acyl-carrier protein] reductase I: fabI.
(9) Hexanoyl-[acp] + Malonyl-[acyl-carrier protein] => 3-Oxooctanoyl-[acp]. Hexanoyl-[acp] + Malonyl-[acyl-carrier protein] <=> 3-Oxooctanoyl-[acp] + CO2 + Acyl-carrier protein (R04957, EC 2.3.1.179, 2.3.1.41). Catalysed by 3-oxoacyl-[acyl-carrier-protein] synthase I: LA55_1794; 3-oxoacyl-[acyl-carrier-protein] synthase II: fabF, LA55_1791.
(10) 3-Oxooctanoyl-[acp] => (3R)-3-Hydroxyoctanoyl-[acyl-carrier protein]. (3R)-3-Hydroxyoctanoyl-[acyl-carrier protein] + NADP+ <=> 3-Oxooctanoyl-[acp] + NADPH + H+ (R04536, EC 1.1.1.100). Catalysed by 3-oxoacyl-[acyl-carrier protein] reductase: fabG, LA55_1792.
(11) (3R)-3-Hydroxyoctanoyl-[acyl-carrier protein] => trans-Oct-2-enoyl-[acp]. (3R)-3-Hydroxyoctanoyl-[acyl-carrier protein] <=> trans-Oct-2-enoyl-[acp] + H2O (R04537, EC 4.2.1.59). Catalysed by 3-hydroxyacyl-[acyl-carrier-protein] dehydratase: fabZ, LA55_1801.
(12) trans-Oct-2-enoyl-[acp] => Octanoyl-[acp]. Octanoyl-[acp] + NAD+ <=> trans-Oct-2-enoyl-[acp] + NADH + H+ (R04958, EC 1.3.1.9). Catalysed by enoyl-[acyl-carrier protein] reductase I: fabI. Alternatively: Octanoyl-[acp] + NADP+ <=> trans-Oct-2-enoyl-[acp] + NADPH + H+ (R04959, EC 1.3.1.10). Catalysed by enoyl-[acyl-carrier protein] reductase I: fabI.
(13) Octanoyl-[acp] + Malonyl-[acyl-carrier protein] => 3-Oxodecanoyl-[acp]. Octanoyl-[acp] + Malonyl-[acyl-carrier protein] <=> 3-Oxodecanoyl-[acp] + CO2 + Acyl-carrier protein (R04960, EC 2.3.1.179, 2.3.1.41). Catalysed by 3-oxoacyl-[acyl-carrier-protein] synthase I: LA55_1794; 3-oxoacyl-[acyl-carrier-protein] synthase II: fabF, LA55_1791.
(14) 3-Oxodecanoyl-[acp] => (3R)-3-Hydroxydecanoyl-[acyl-carrier protein]. (3R)-3-Hydroxydecanoyl-[acyl-carrier protein] + NADP+ <=> 3-Oxodecanoyl-[acp] + NADPH (R04534, EC 1.1.1.100). Catalysed by 3-oxoacyl-[acyl-carrier protein] reductase: fabG, LA55_1792.
(15) (3R)-3-Hydroxydecanoyl-[acyl-carrier protein] => trans-Dec-2-enoyl-[acp]. (3R)-3-Hydroxydecanoyl-[acyl-carrier protein] <=> trans-Dec-2-enoyl-[acp] + H2O (R04535, EC 4.2.1.59). Catalysed by 3-hydroxyacyl-[acyl-carrier-protein] dehydratase: fabZ, LA55_1801.
(16) trans-Dec-2-enoyl-[acp] => Decanoyl-[acp]. Decanoyl-[acp] + NAD+ <=> trans-Dec-2-enoyl-[acp] + NADH + H+ (R04961, EC 1.3.1.9). Catalysed by enoyl-[acyl-carrier protein] reductase I: fabI. Alternatively: Decanoyl-[acp] + NADP+ <=> trans-Dec-2-enoyl-[acp] + NADPH + H+ (R04962, EC 1.3.1.10). Catalysed by enoyl-[acyl-carrier protein] reductase I: fabI.
(17) Decanoyl-[acp] + Malonyl-[acyl-carrier protein] => 3-Oxododecanoyl-[acp]. Decanoyl-[acp] + Malonyl-[acyl-carrier protein] <=> 3-Oxododecanoyl-[acp] + CO2 + Acyl-carrier protein (R04963, EC 2.3.1.179, 2.3.1.41). Catalysed by 3-oxoacyl-[acyl-carrier-protein] synthase I: LA55_1794; 3-oxoacyl-[acyl-carrier-protein] synthase II: fabF, LA55_1791.
(18) 3-Oxododecanoyl-[acp] => (3R)-3-Hydroxydodecanoyl-[acyl-carrier protein]. (3R)-3-Hydroxydodecanoyl-[acyl-carrier protein] + NADP+ <=> 3-Oxododecanoyl-[acp] + NADPH + H+ (R04964, EC 1.1.1.100). Catalysed by 3-oxoacyl-[acyl-carrier protein] reductase: fabG, LA55_1792.
(19) (3R)-3-Hydroxydodecanoyl-[acyl-carrier protein] => trans-Dodec-2-enoyl-[acp]. (3R)-3-Hydroxydodecanoyl-[acyl-carrier protein] <=> trans-Dodec-2-enoyl-[acp] + H2O (R04965, EC 4.2.1.59). Catalysed by 3-hydroxyacyl-[acyl-carrier-protein] dehydratase: fabZ, LA55_1801.
(20) trans-Dodec-2-enoyl-[acp] => Dodecanoyl-[acyl-carrier protein]. Dodecanoyl-[acyl-carrier protein] + NAD+ <=> trans-Dodec-2-enoyl-[acp] + NADH + H+ (R04724, EC 1.3.1.9). Catalysed by enoyl-[acyl-carrier protein] reductase I: fabI. Alternatively: Dodecanoyl-[acyl-carrier protein] + NADP+ <=> trans-Dodec-2-enoyl-[acp] + NADPH + H+ (R04725, EC 1.3.1.10). Catalysed by enoyl-[acyl-carrier protein] reductase I: fabI.
(21) Dodecanoyl-[acyl-carrier protein] + Malonyl-[acyl-carrier protein] => 3-Oxotetradecanoyl-[acp]. Dodecanoyl-[acyl-carrier protein] + Malonyl-[acyl-carrier protein] <=> 3-Oxotetradecanoyl-[acp] + CO2 + Acyl-carrier protein (R04726, EC 2.3.1.179, 2.3.1.41). Catalysed by 3-oxoacyl-[acyl-carrier-protein] synthase I: LA55_1794; 3-oxoacyl-[acyl-carrier-protein] synthase II: fabF, LA55_1791.
(22) 3-Oxotetradecanoyl-[acp] => (3R)-3-Hydroxytetradecanoyl-[acyl-carrier protein]. (3R)-3-Hydroxytetradecanoyl-[acyl-carrier protein] + NADP+ <=> 3-Oxotetradecanoyl-[acp] + NADPH + H+ (R04566, EC 1.1.1.100). Catalysed by 3-oxoacyl-[acyl-carrier protein] reductase: fabG, LA55_1792.
(23) (3R)-3-Hydroxytetradecanoyl-[acyl-carrier protein] => trans-Tetradec-2-enoyl-[acp]. (3R)-3-Hydroxytetradecanoyl-[acyl-carrier protein] <=> trans-Tetradec-2-enoyl-[acp] + H2O (R04568, EC 4.2.1.59). Catalysed by 3-hydroxyacyl-[acyl-carrier-protein] dehydratase: fabZ, LA55_1801.
(24) trans-Tetradec-2-enoyl-[acp] => Tetradecanoyl-[acp]. Tetradecanoyl-[acp] + NAD+ <=> trans-Tetradec-2-enoyl-[acp] + NADH + H+ (R04966, EC 1.3.1.9). Catalysed by enoyl-[acyl-carrier protein] reductase I: fabI. Alternatively: Tetradecanoyl-[acp] + NADP+ <=> trans-Tetradec-2-enoyl-[acp] + NADPH + H+ (R04967, EC 1.3.1.10). Catalysed by enoyl-[acyl-carrier protein] reductase I: fabI.
(25) Tetradecanoyl-[acp] + Malonyl-[acyl-carrier protein] => 3-Oxohexadecanoyl-[acp]. Tetradecanoyl-[acp] + Malonyl-[acyl-carrier protein] <=> 3-Oxohexadecanoyl-[acp] + CO2 + Acyl-carrier protein (R04968, EC 2.3.1.179, 2.3.1.41). Catalysed by 3-oxoacyl-[acyl-carrier-protein] synthase I: LA55_1794; 3-oxoacyl-[acyl-carrier-protein] synthase II: fabF, LA55_1791.
(26) 3-Oxohexadecanoyl-[acp] => (3R)-3-Hydroxypalmitoyl-[acyl-carrier protein]. (3R)-3-Hydroxypalmitoyl-[acyl-carrier protein] + NADP+ <=> 3-Oxohexadecanoyl-[acp] + NADPH + H+ (R04543, EC 1.1.1.100). Catalysed by 3-oxoacyl-[acyl-carrier protein] reductase: fabG, LA55_1792.
(27) (3R)-3-Hydroxypalmitoyl-[acyl-carrier protein] => trans-Hexadec-2-enoyl-[acp]. (3R)-3-Hydroxypalmitoyl-[acyl-carrier protein] <=> trans-Hexadec-2-enoyl-[acp] + H2O (R04544, EC 4.2.1.59). Catalysed by 3-hydroxyacyl-[acyl-carrier-protein] dehydratase: fabZ, LA55_1801.
(28) trans-Hexadec-2-enoyl-[acp] => Hexadecanoyl-[acp]. Hexadecanoyl-[acp] + NAD+ <=> trans-Hexadec-2-enoyl-[acp] + NADH + H+ (R04969, EC 1.3.1.9). Catalysed by enoyl-[acyl-carrier protein] reductase I: fabI. Alternatively: Hexadecanoyl-[acp] + NADP+ <=> trans-Hexadec-2-enoyl-[acp] + NADPH + H+ (R04970, EC 1.3.1.10). Catalysed by enoyl-[acyl-carrier protein] reductase I: fabI.

Fatty acid biosynthesis, initiation (module M00082, complete in this genome):
(1) Acetyl-CoA => Malonyl-CoA. ATP + Acetyl-CoA + HCO3- <=> ADP + Orthophosphate + Malonyl-CoA (R00742, EC 6.4.1.2). Catalysed by acetyl-CoA carboxylase, biotin carboxylase subunit: accC (LA55_572); acetyl-CoA carboxylase carboxyl transferase subunit alpha: accA (LA55_1740); acetyl-CoA carboxylase carboxyl transferase subunit beta: accD (LA55_259); acetyl-CoA carboxylase biotin carboxyl carrier protein: accB (LA55_571).
(2) Malonyl-CoA => Malonyl-[acyl-carrier protein]. Malonyl-CoA + Acyl-carrier protein <=> CoA + Malonyl-[acyl-carrier protein] (R01626, EC 2.3.1.39). Catalysed by [acyl-carrier-protein] S-malonyltransferase: fabD (LA55_1507).
(3) From the substrate of step 1: Acetyl-CoA => Acetyl-[acyl-carrier protein]. Reaction R01624. No gene is listed for this step.
(4) Acetyl-[acyl-carrier protein] + Malonyl-[acyl-carrier protein] => Acetoacetyl-[acp]. Reaction R04355 (LA55_1794, fabF, LA55_1791), as in step 1 of module M00083.
* Alternative to steps 3-4: Acetyl-CoA + Malonyl-[acyl-carrier protein] => Acetoacetyl-[acp]. Acetyl-CoA + Malonyl-[acyl-carrier protein] <=> Acetoacetyl-[acp] + CoA + CO2 (R10707, EC 2.3.1.180). Catalysed by 3-oxoacyl-[acyl-carrier-protein] synthase III: fabH (LA55_1506).

beta-Oxidation (module M00087, partly present):
(1) Palmitoyl-CoA => trans-Hexadec-2-enoyl-CoA. Palmitoyl-CoA + FAD <=> trans-Hexadec-2-enoyl-CoA + FADH2 (R01279, EC 1.3.99.-). Catalysed by acyl-CoA dehydrogenase: LA55_1672.
(2) trans-Hexadec-2-enoyl-CoA <=> (S)-3-Hydroxyhexadecanoyl-CoA. Reaction R04738. No gene is listed for this step.
(3) (S)-3-Hydroxyhexadecanoyl-CoA <=> 3-Oxopalmitoyl-CoA. (S)-3-Hydroxyhexadecanoyl-CoA + NAD+ <=> 3-Oxopalmitoyl-CoA + NADH + H+ (R04737, EC 1.1.1.35). Catalysed by 3-hydroxyacyl-CoA dehydrogenase: LA55_1673.
(4) 3-Oxopalmitoyl-CoA <=> Tetradecanoyl-CoA + Acetyl-CoA. Tetradecanoyl-CoA + Acetyl-CoA <=> CoA + 3-Oxopalmitoyl-CoA (R03991, EC 2.3.1.16). Catalysed by acetyl-CoA acyltransferase: LA55_1674.
(5) Tetradecanoyl-CoA => trans-Tetradec-2-enoyl-CoA. Tetradecanoyl-CoA + FAD <=> trans-Tetradec-2-enoyl-CoA + FADH2 (R03990, EC 1.3.99.-). Catalysed by acyl-CoA dehydrogenase: LA55_1672.
(6) trans-Tetradec-2-enoyl-CoA <=> (S)-3-Hydroxytetradecanoyl-CoA. Reaction R04740. No gene is listed for this step.
(7) (S)-3-Hydroxytetradecanoyl-CoA <=> 3-Oxotetradecanoyl-CoA. (S)-3-Hydroxytetradecanoyl-CoA + NAD+ <=> 3-Oxotetradecanoyl-CoA + NADH (R04739, EC 1.1.1.35). Catalysed by 3-hydroxyacyl-CoA dehydrogenase: LA55_1673.
(8) 3-Oxotetradecanoyl-CoA <=> Lauroyl-CoA + Acetyl-CoA. Lauroyl-CoA + Acetyl-CoA <=> CoA + 3-Oxotetradecanoyl-CoA (R03858, EC 2.3.1.16). Catalysed by acetyl-CoA acyltransferase: LA55_1674.
(9) Lauroyl-CoA => 2-trans-Dodecenoyl-CoA. Lauroyl-CoA + FAD <=> 2-trans-Dodecenoyl-CoA + FADH2 (R03857, EC 1.3.99.-). Catalysed by acyl-CoA dehydrogenase: LA55_1672.
(10) 2-trans-Dodecenoyl-CoA <=> (S)-3-Hydroxydodecanoyl-CoA. Reaction R04170. No gene is listed for this step.
(11) (S)-3-Hydroxydodecanoyl-CoA <=> 3-Oxododecanoyl-CoA. (S)-3-Hydroxydodecanoyl-CoA + NAD+ <=> 3-Oxododecanoyl-CoA + NADH + H+ (R04741, EC 1.1.1.35). Catalysed by 3-hydroxyacyl-CoA dehydrogenase: LA55_1673.
(12) 3-Oxododecanoyl-CoA <=> Decanoyl-CoA + Acetyl-CoA. Decanoyl-CoA + Acetyl-CoA <=> CoA + 3-Oxododecanoyl-CoA (R04742, EC 2.3.1.16). Catalysed by acetyl-CoA acyltransferase: LA55_1674.
(13) Decanoyl-CoA => trans-Dec-2-enoyl-CoA. Decanoyl-CoA + FAD <=> trans-Dec-2-enoyl-CoA + FADH2 (R04754, EC 1.3.99.-). Catalysed by acyl-CoA dehydrogenase: LA55_1672.
(14) trans-Dec-2-enoyl-CoA <=> (S)-Hydroxydecanoyl-CoA. Reaction R04744. No gene is listed for this step.
(15) (S)-Hydroxydecanoyl-CoA <=> 3-Oxodecanoyl-CoA. (S)-Hydroxydecanoyl-CoA + NAD+ <=> 3-Oxodecanoyl-CoA + NADH + H+ (R04743, EC 1.1.1.35). Catalysed by 3-hydroxyacyl-CoA dehydrogenase: LA55_1673.
(16) 3-Oxodecanoyl-CoA <=> Octanoyl-CoA + Acetyl-CoA. Octanoyl-CoA + Acetyl-CoA <=> CoA + 3-Oxodecanoyl-CoA (R03778, EC 2.3.1.16). Catalysed by acetyl-CoA acyltransferase: LA55_1674.
(17) Octanoyl-CoA => trans-Oct-2-enoyl-CoA. Octanoyl-CoA + FAD <=> trans-Oct-2-enoyl-CoA + FADH2 (R03777, EC 1.3.99.-). Catalysed by acyl-CoA dehydrogenase: LA55_1672.
(18) trans-Oct-2-enoyl-CoA <=> (S)-3-Hydroxyoctanoyl-CoA. Reaction R04746. No gene is listed for this step.
(19) (S)-3-Hydroxyoctanoyl-CoA <=> 3-Oxooctanoyl-CoA. (S)-3-Hydroxyoctanoyl-CoA + NAD+ <=> 3-Oxooctanoyl-CoA + NADH + H+ (R04745, EC 1.1.1.35). Catalysed by 3-hydroxyacyl-CoA dehydrogenase: LA55_1673.
(20) 3-Oxooctanoyl-CoA <=> Hexanoyl-CoA + Acetyl-CoA. Hexanoyl-CoA + Acetyl-CoA <=> CoA + 3-Oxooctanoyl-CoA (R04747, EC 2.3.1.16). Catalysed by acetyl-CoA acyltransferase: LA55_1674.
(21) Hexanoyl-CoA => trans-Hex-2-enoyl-CoA. Hexanoyl-CoA + FAD <=> trans-Hex-2-enoyl-CoA + FADH2 (R04751, EC 1.3.99.-). Catalysed by acyl-CoA dehydrogenase: LA55_1672.
(22) trans-Hex-2-enoyl-CoA <=> (S)-Hydroxyhexanoyl-CoA. Reaction R04749. No gene is listed for this step.
(23) (S)-Hydroxyhexanoyl-CoA <=> 3-Oxohexanoyl-CoA. (S)-Hydroxyhexanoyl-CoA + NAD+ <=> 3-Oxohexanoyl-CoA + NADH + H+ (R04748, EC 1.1.1.35). Catalysed by 3-hydroxyacyl-CoA dehydrogenase: LA55_1673.
(24) 3-Oxohexanoyl-CoA <=> Butanoyl-CoA + Acetyl-CoA. Acetyl-CoA + Butanoyl-CoA <=> CoA + 3-Oxohexanoyl-CoA (R01177, EC 2.3.1.16). Catalysed by acetyl-CoA acyltransferase: LA55_1674.
(25) Butanoyl-CoA <=> Crotonoyl-CoA. Butanoyl-CoA + FAD <=> FADH2 + Crotonoyl-CoA (R01175, EC 1.3.99.-). Catalysed by acyl-CoA dehydrogenase: LA55_1672.
(26) Crotonoyl-CoA <=> (S)-3-Hydroxybutanoyl-CoA. Reaction R03026. No gene is listed for this step.
(27) (S)-3-Hydroxybutanoyl-CoA <=> Acetoacetyl-CoA. (S)-3-Hydroxybutanoyl-CoA + NAD+ <=> Acetoacetyl-CoA + NADH + H+ (R01975, EC 1.1.1.35). Catalysed by 3-hydroxyacyl-CoA dehydrogenase: LA55_1673.
(28) Acetoacetyl-CoA <=> Acetyl-CoA. 2 Acetyl-CoA <=> CoA + Acetoacetyl-CoA (R00238, EC 2.3.1.16). Catalysed by acetyl-CoA acyltransferase: LA55_1674.

Further reactions:
* Hexadecanoic acid => Palmitoyl-CoA. ATP + Hexadecanoic acid + CoA <=> AMP + Palmitoyl-CoA + Diphosphate (R01280, EC 6.2.1.3). Catalysed by long-chain-fatty-acid---CoA ligase: LA55_1433, LA55_1671.
* Hexadecanoyl-[acp] => 3-Oxostearoyl-[acp]. Hexadecanoyl-[acp] + Malonyl-[acyl-carrier protein] <=> 3-Oxostearoyl-[acp] + Acyl-carrier protein + CO2 (R07762, EC 2.3.1.179, 2.3.1.41). Catalysed by 3-oxoacyl-[acyl-carrier-protein] synthase I: LA55_1794; 3-oxoacyl-[acyl-carrier-protein] synthase II: fabF, LA55_1791.
* 3-Oxostearoyl-[acp] => (3R)-3-Hydroxyoctadecanoyl-[acyl-carrier protein]. 3-Oxostearoyl-[acp] + NADPH + H+ <=> (3R)-3-Hydroxyoctadecanoyl-[acyl-carrier protein] + NADP+ (R07763, EC 1.1.1.100). Catalysed by 3-oxoacyl-[acyl-carrier protein] reductase: fabG, LA55_1792.
* (3R)-3-Hydroxyoctadecanoyl-[acyl-carrier protein] => (2E)-Octadecenoyl-[acp]. (3R)-3-Hydroxyoctadecanoyl-[acyl-carrier protein] <=> (2E)-Octadecenoyl-[acp] + H2O (R07764, EC 2.3.1.-, 4.2.1.-). Catalysed by 3-hydroxyacyl-[acyl-carrier-protein] dehydratase: fabZ, LA55_1801.
* (2E)-Octadecenoyl-[acp] => Octadecanoyl-[acyl-carrier protein]. (2E)-Octadecenoyl-[acp] + NADH + H+ <=> Octadecanoyl-[acyl-carrier protein] + NAD+ (R07765, EC 1.3.1.9). Catalysed by enoyl-[acyl-carrier protein] reductase I: fabI.
* Links Stearoyl-CoA and Oleoyl-CoA. Stearoyl-CoA + 2 Ferrocytochrome b5 + Oxygen + 2 H+ <=> Oleoyl-CoA + 2 Ferricytochrome b5 + 2 H2O (R02222, EC 1.14.19.1). Catalysed by stearoyl-CoA desaturase (Delta-9 desaturase): LA55_1696, LA55_1835.

Modules complete in this genome:
* beta-Oxidation, acyl-CoA synthesis (M00086)
* Fatty acid biosynthesis, initiation (M00082)
* Fatty acid biosynthesis, elongation (M00083)
